Phenylobacterium-zucineum (paromita98/RECONSTRUCTION-OF-GENOME-SCALE-METABOLIC-MODEL): ARGSYN-SUCC-PWY
Organism: Phenylobacterium zucineum
5 reactions and 6 genes.

1. hydrogen-carbonate:L-glutamine amido-ligase (ADP-forming, carbamate-phosphorylating) (rxn00414_c0), EC 6.3.5.5, 2.7.2.9
   H2O + 2 ATP + L-Glutamine + H2CO3 → 2 H+ + 2 ADP + Phosphate + L-Glutamate + Carbamoylphosphate  (cytosol)
   Genes: NC_011144_1_2967479_2966340 and NC_011144_1_2974648_2977842

2. N2-succinyl-L-ornithine:2-oxoglutarate 5-aminotransferase (rxn02944_c0), EC 2.6.1.81
   2-Oxoglutarate + N2-Succinyl-L-ornithine ⇌ L-Glutamate + N-Succinyl-L-glutamate 5-semialdehyde  (cytosol)
   Genes: NC_011144_1_3362538_3361387 or NC_011144_1_3536995_3538185

3. L-Citrulline:L-aspartate ligase (AMP-forming) (rxn01434_c0), EC 6.3.4.5
   ATP + Citrulline + L-Aspartate → 2 H+ + AMP + PPi + L-Argininosuccinate  (cytosol)
   Genes: NC_011144_1_39864_38653

4. 2-(Nomega-L-arginino)succinate arginine-lyase (fumarate-forming) (rxn00802_c0), EC 4.3.2.1
   L-Argininosuccinate ⇌ Fumarate + L-Arginine  (cytosol)
   Genes: NC_011144_1_685550_684162

5. rxn07456 (rxn07456_c0), EC 6.3.5.5, 2.7.2.9
   NH3 + 2 ATP + H2CO3 → 2 H+ + 2 ADP + Phosphate + Carbamoylphosphate  (cytosol)
   Genes: NC_011144_1_2967479_2966340 and NC_011144_1_2974648_2977842